Aminobenzoate degradation in Corynebacterium ulcerans FRC58
Subsystem of 1408268.58 (emmamglass/PATHGENN), a genome-scale metabolic model of Corynebacterium ulcerans FRC58. It holds 3 reactions and 5 genes.
The model file names no subsystems; reactions are grouped by the subsystem or pathway that their identifiers have in BiGG, VMH, KEGG or MetaCyc, so a group may be only a fragment of its pathway.
The model names genes by KEGG entries, such as cue:CULC0102_1569. These are probably homologs, not this organism's own genes.

1. Benzoyl phosphate phosphohydrolase, EC 3.6.1.7
   Benzoyl phosphate + H2O => Benzoate + Phosphate + H+  (cytosol)
   Genes: cue:CULC0102_1569

2. Acylamide aminohydrolase, EC 3.5.1.4
   Benzamide + H2O => NH3 + Benzoate  (cytosol)
   Genes: cmd:B841_12100 or lagg:B0E33_10030 or vei:Veis_0353

3. vanillin:NAD oxidoreductase, EC 1.2.1.67
   Vanillin + H2O + NAD <=> Vanillate + NADH + 2 H+  (cytosol)
   Genes: pstg:E8M01_18255